One subsystem of Path2Models BMID000000140851, a genome-scale metabolic model of Bacillus amyloliquefaciens (strain FZB42): 1 reaction and 1 gene.
The model assigns no subsystems; reactions are grouped by the KEGG pathway of their KEGG reaction, so a group may be only a fragment of its pathway. Arrows are two-way because the pipeline did not curate directions.

reaction | equation | compartment | EC | gene rule | PMID
Linoleoyl-CoA,hydrogen-donor:oxygen oxidoreductase | 2 H2O + gamma-linolenate + an oxidized electron acceptor ⇌ AH2 + linoleate + dioxygen | intracellular | 1.14.19.-, 1.14.19.3 | MetaCyc_GCM4_3684_MONOMER | -

Subsystem: Linoleic acid metabolism